ATP-driven transport in an organism or community that the file does not name
Subsystem of SRR9205640.asm1 (Gibbons-Lab/2021_microbiome_course_data), a genome-scale metabolic model of an organism or community that the file does not name. It holds 10 reactions and 5 genes.
The model file names no subsystems; reactions are grouped by the subsystem or pathway that their identifiers have in BiGG, VMH, KEGG or MetaCyc, so a group may be only a fragment of its pathway.

reaction | equation | compartment | EC | gene rule | PMID
L-arginine transport via ABC system | L-Arginine [extracellular space] + ATP [cytosol] + H2O [cytosol] -> ADP [cytosol] + L-Arginine [cytosol] + H+ [cytosol] + Phosphate [cytosol] | several | 3.6.3.21 | k141_16_164 or k141_5_81 or k141_66_94 | -
L-asparagine transport via ABC system | L-Asparagine [extracellular space] + ATP [cytosol] + H2O [cytosol] -> ADP [cytosol] + L-Asparagine [cytosol] + H+ [cytosol] + Phosphate [cytosol] | several | - | k141_5_81 or k141_66_94 | -
Glycine transport via ABC system | ATP [cytosol] + Glycine [extracellular space] + H2O [cytosol] -> ADP [cytosol] + Glycine [cytosol] + H+ [cytosol] + Phosphate [cytosol] | several | - | k141_5_81 or k141_66_94 | -
L-lysine transport via ABC system | ATP [cytosol] + H2O [cytosol] + L-Lysine [extracellular space] -> ADP [cytosol] + H+ [cytosol] + L-Lysine [cytosol] + Phosphate [cytosol] | several | 3.6.3.21 | k141_5_81 or k141_66_94 | -
NAabc | ATP [cytosol] + H2O [cytosol] + Sodium [extracellular space] -> ADP [cytosol] + H+ [cytosol] + Sodium [cytosol] + Phosphate [cytosol] | several | - | k141_17_104 | -
PHEabc | ATP [cytosol] + H2O [cytosol] + L-Phenylalanine [extracellular space] -> ADP [cytosol] + H+ [cytosol] + L-Phenylalanine [cytosol] + Phosphate [cytosol] | several | - | k141_5_81 or k141_66_94 | -
L-serine transport via ABC system | ATP [cytosol] + H2O [cytosol] + L-Serine [extracellular space] -> ADP [cytosol] + H+ [cytosol] + Phosphate [cytosol] + L-Serine [cytosol] | several | - | k141_5_81 or k141_66_94 | -
L-threonine transport via ABC system | ATP [cytosol] + H2O [cytosol] + L-Threonine [extracellular space] -> ADP [cytosol] + H+ [cytosol] + Phosphate [cytosol] + L-Threonine [cytosol] | several | - | k141_5_81 or k141_62_50 or k141_66_94 | -
TRPabc | ATP [cytosol] + H2O [cytosol] + L-Tryptophan [extracellular space] -> ADP [cytosol] + H+ [cytosol] + Phosphate [cytosol] + L-Tryptophan [cytosol] | several | - | k141_5_81 or k141_66_94 | -
TYRabc | ATP [cytosol] + H2O [cytosol] + L-Tyrosine [extracellular space] -> ADP [cytosol] + H+ [cytosol] + Phosphate [cytosol] + L-Tyrosine [cytosol] | several | - | k141_5_81 or k141_66_94 | -